C4 photosynthetic carbon assimilation cycle, NADP-ME type in an organism or community that the file does not name
Subsystem of Fischerella-sp-NIES-3754 (paromita98/RECONSTRUCTION-OF-GENOME-SCALE-METABOLIC-MODEL), a genome-scale metabolic model of an organism or community that the file does not name. It holds 6 reactions and 7 genes.

1. carbonate hydro-lyase (carbon-dioxide-forming), EC 4.2.1.1
   H+ + H2CO3 ⇌ H2O + CO2  (cytosol)
   Genes: NZ_AP017305_1_2074672_2073491 and NZ_AP017305_1_2750315_2748834 and NZ_AP017305_1_3434794_3434222 and NZ_AP017305_1_5725277_5725864 and NZ_AP017305_1_5725965_5726483
   KEGG R00132, R10092; MetaNetX MNXR100482

2. (S)-Malate:NADP+ oxidoreductase(oxaloacetate-decarboxylating), EC 1.1.1.40
   NADP + L-Malate → CO2 + Pyruvate + NADPH  (cytosol)
   Genes: NZ_AP017305_1_3159611_3160846
   KEGG R00216; MetaNetX MNXR101443

3. ATP:pyruvate,phosphate phosphotransferase, EC 2.7.9.1
   Phosphate + Pyruvate + ATP → PPi + 2 H+ + AMP + Phosphoenolpyruvate  (cytosol)
   KEGG R00206; MetaNetX MNXR103107

4. phosphate:oxaloacetate carboxy-lyase (adding phosphate;phosphoenolpyruvate-forming), EC 4.1.1.31
   H2O + CO2 + Phosphoenolpyruvate → Phosphate + H+ + Oxaloacetate  (cytosol)
   Genes: NZ_AP017305_1_5097998_5094939
   KEGG R00345; MetaNetX MNXR103096

5. oxaloacetate carboxy-lyase (pyruvate-forming), EC 1.1.1.38
   H+ + Oxaloacetate → CO2 + Pyruvate  (cytosol)
   Genes: NZ_AP017305_1_3159611_3160846
   KEGG R00217; MetaNetX MNXR102097

6. (S)-Malate:NADP+ oxidoreductase, EC 1.1.1.82
   NADP + L-Malate ⇌ H+ + NADPH + Oxaloacetate  (cytosol)
   KEGG R00343; MetaNetX MNXR101444